One subsystem of Path2Models BMID000000142665, a genome-scale metabolic model of Escherichia coli (strain 'clone D i14'): 5 reactions and 3 genes.
The model assigns no subsystems; reactions are grouped by the KEGG pathway of their KEGG reaction, so a group may be only a fragment of its pathway. Arrows are two-way because the pipeline did not curate directions.

reaction | equation | compartment | EC | gene rule | PMID
D-glyceraldehyde-3-phosphate aldose-ketose-isomerase | glycerone phosphate ⇌ D-glyceraldehyde 3-phosphate | intracellular | 5.3.1.1 | i14_4464 | -
1D-myo-Inositol 3-phosphate phosphohydrolase | H2O + 1D-myo-inositol 3-phosphate(2-) ⇌ myo-inositol + phosphate | intracellular | 3.1.3.25 | i14_2854 | -
1D-myo-Inositol 4-phosphate phosphohydrolase | H2O + 1D-myo-inositol 4-phosphate(2-) ⇌ myo-inositol + phosphate | intracellular | 3.1.3.25 | i14_2854 | -
1D-myo-Inositol 1-phosphate phosphohydrolase | H2O + 1D-myo-inositol 1-phosphate(2-) ⇌ myo-inositol + phosphate | intracellular | 3.1.3.25 | i14_2854 | -
myo-inositol-hexakisphosphate 4-phosphohydrolase | H2O + 1D-myo-inositol hexakisphosphate ⇌ 1D-myo-inositol 1,2,3,5,6-pentakisphosphate(10-) + phosphate | intracellular | 3.1.3.26, 3.1.3.62 | i14_1025 | -

Subsystem: Inositol phosphate metabolism